One subsystem of 2702.167 (emmamglass/Gardnerella_Pangenome), a genome-scale metabolic model of Gardnerella vaginalis: 5 reactions and 8 genes.
The model file names no subsystems; reactions are grouped by the subsystem or pathway that their identifiers have in BiGG, VMH, KEGG or MetaCyc, so a group may be only a fragment of its pathway.
Identifiers like gvh:HMPREF9231_0959 are KEGG genes, often of other species, which seem to stand in for this genome's matching genes.

reaction | equation | compartment | EC | gene rule | PMID
Sn-Glycerol-3-Phosphate Phosphohydrolase | Glycerol-3-phosphate + H2O → Glycerol + Phosphate | cytosol | 3.1.3.21 | gvh:HMPREF9231_0959 or goq:ACH46_11765 | -
Phosphatidylglycerol:Membrane-Derived-Oligosaccharide-D-Glucose Glycerophosphotransferase | Diglucosyl-diacylglycerol + Phosphatidylglycerol ⇌ Glycerophosphoglycoglycerolipid + 1,2-Diacyl-sn-glycerol | cytosol | 2.7.8.20 | ctet:BN906_02139 | -
ATP:1,2-diacylglycerol 3-phosphotransferase | 1,2-Diacyl-sn-glycerol + ATP ⇌ ADP + H+ + 1,2-diacyl-sn-glycerol 3-phosphate | cytosol | 2.7.1.107 | apr:Apre_0330 or bcat:BBCT_0352 | -
Acyl-Coa:1-Acyl-Sn-Glycerol-3-Phosphate 2-O-Acyltransferase | CoA + 2 H+ + 1,2-diacyl-sn-glycerol 3-phosphate ⇌ 1-Acyl-sn-glycerol 3-phosphate + Acyl-CoA | cytosol | 2.3.1.51 | aey:CDG81_06980 or gvg:HMPREF0421_20601 | -
UDPglucose:1,2-diacylglycerol 3-D-glucosyltransferase | UDP-glucose + 1,2-Diacyl-sn-glycerol ⇌ Glcbeta1->3acyl2Gro + UDP | cytosol | 2.4.1.157, 2.4.1.336 | gvg:HMPREF0421_20434 | -

Genes: gvh:HMPREF9231_0959, goq:ACH46_11765, apr:Apre_0330, bcat:BBCT_0352, aey:CDG81_06980, gvg:HMPREF0421_20601, gvg:HMPREF0421_20434, ctet:BN906_02139

Subsystem: Glycerolipid metabolism